Lightreactions in an organism or community that the file does not name (part 24 of 70)
Subsystem of Model Exported from COBRA Toolbox (emilpaulitz/PCM), a genome-scale metabolic model of an organism or community that the file does not name. It holds 7 reactions and 125 genes.

(continued) ATTanz_1_4G14150 and ATTanz_1_5G66040 and AtCg00070 and AtCg00080 and AtCg00220 and AtCg00270 and AtCg00300 and AtCg00550 and AtCg00560 and AtCg00570 and AtCg00580 and AtCg00690 and AtCg00700) or (ATTanz_1_CG10190 and ATTanz_1_CG10540 and ATTanz_1_CG11350 and ATTanz_1_CG11460 and ATTanz_1_1G15490 and ATTanz_1_1G42390 and ATTanz_1_1G59910 and ATTanz_1_1G70640 and ATTanz_1_2G14190 and ATTanz_1_2G29960 and ATTanz_1_3G30260 and ATTanz_1_4G14150 and ATTanz_1_5G66040 and AtCg00070 and AtCg00080 and AtCg00220 and AtCg00270 and AtCg00300 and AtCg00550 and AtCg00560 and AtCg00570 and AtCg00580 and AtCg00690 and AtCg00700) or (ATTanz_1_CG10190 and ATTanz_1_CG10430 and ATTanz_1_CG11350 and ATTanz_1_CG11570 and ATTanz_1_1G15490 and ATTanz_1_1G42390 and ATTanz_1_1G59910 and ATTanz_1_1G70640 and ATTanz_1_2G14190 and ATTanz_1_2G29960 and ATTanz_1_3G30260 and ATTanz_1_4G14150 and ATTanz_1_5G66040 and AtCg00070 and AtCg00080 and AtCg00220 and AtCg00270 and AtCg00300 and AtCg00550 and AtCg00560 and AtCg00570 and AtCg00580 and AtCg00690 and AtCg00700) or (ATTanz_1_CG10040 and ATTanz_1_CG10590 and ATTanz_1_CG11450 and ATTanz_1_CG11460 and ATTanz_1_1G15490 and ATTanz_1_1G42390 and ATTanz_1_1G59910 and ATTanz_1_1G70640 and ATTanz_1_2G14190 and ATTanz_1_2G29960 and ATTanz_1_3G30260 and ATTanz_1_4G14150 and ATTanz_1_5G66040 and AtCg00070 and AtCg00080 and AtCg00220 and AtCg00270 and AtCg00300 and AtCg00550 and AtCg00560 and AtCg00570 and AtCg00580 and AtCg00690 and AtCg00700) or (ATTanz_1_CG10190 and ATTanz_1_CG10430 and ATTanz_1_CG11450 and ATTanz_1_CG11460 and ATTanz_1_1G15490 and ATTanz_1_1G42390 and ATTanz_1_1G59910 and ATTanz_1_1G70640 and ATTanz_1_2G14190 and ATTanz_1_2G29960 and ATTanz_1_3G30260 and ATTanz_1_4G14150 and ATTanz_1_5G66040 and AtCg00070 and AtCg00080 and AtCg00220 and AtCg00270 and AtCg00300 and AtCg00550 and AtCg00560 and AtCg00570 and AtCg00580 and AtCg00690 and AtCg00700) or (ATTanz_1_CG10110 and ATTanz_1_CG10500 and ATTanz_1_CG11350 and ATTanz_1_CG11570 and ATTanz_1_1G15490 and ATTanz_1_1G42390 and ATTanz_1_1G59910 and ATTanz_1_1G70640 and ATTanz_1_2G14190 and ATTanz_1_2G29960 and ATTanz_1_3G30260 and ATTanz_1_4G14150 and ATTanz_1_5G66040 and AtCg00070 and AtCg00080 and AtCg00220 and AtCg00270 and AtCg00300 and AtCg00550 and AtCg00560 and AtCg00570 and AtCg00580 and AtCg00690 and AtCg00700) or (ATTanz_1_CG10300 and ATTanz_1_CG10500 and ATTanz_1_CG11150 and ATTanz_1_CG11570 and ATTanz_1_1G15490 and ATTanz_1_1G42390 and ATTanz_1_1G59910 and ATTanz_1_1G70640 and ATTanz_1_2G14190 and ATTanz_1_2G29960 and ATTanz_1_3G30260 and ATTanz_1_4G14150 and ATTanz_1_5G66040 and AtCg00070 and AtCg00080 and AtCg00220 and AtCg00270 and AtCg00300 and AtCg00550 and AtCg00560 and AtCg00570 and AtCg00580 and AtCg00690 and AtCg00700) or (ATTanz_1_CG10110 and ATTanz_1_CG10590 and ATTanz_1_CG11250 and ATTanz_1_CG11570 and ATTanz_1_1G15490 and ATTanz_1_1G42390 and ATTanz_1_1G59910 and ATTanz_1_1G70640 and ATTanz_1_2G14190 and ATTanz_1_2G29960 and ATTanz_1_3G30260 and ATTanz_1_4G14150 and ATTanz_1_5G66040 and AtCg00070 and AtCg00080 and AtCg00220 and AtCg00270 and AtCg00300 and AtCg00550 and AtCg00560 and AtCg00570 and AtCg00580 and AtCg00690 and AtCg00700) or (ATTanz_1_CG10110 and ATTanz_1_CG10500 and ATTanz_1_CG11450 and ATTanz_1_CG11460 and ATTanz_1_1G15490 and ATTanz_1_1G42390 and ATTanz_1_1G59910 and ATTanz_1_1G70640 and ATTanz_1_2G14190 and ATTanz_1_2G29960 and ATTanz_1_3G30260 and ATTanz_1_4G14150 and ATTanz_1_5G66040 and AtCg00070 and AtCg00080 and AtCg00220 and AtCg00270 and AtCg00300 and AtCg00550 and AtCg00560 and AtCg00570 and AtCg00580 and AtCg00690 and AtCg00700) or (ATTanz_1_CG10360 and ATTanz_1_CG10540 and ATTanz_1_CG11260 and ATTanz_1_CG11350 and ATTanz_1_1G15490 and ATTanz_1_1G42390 and ATTanz_1_1G59910 and ATTanz_1_1G70640 and ATTanz_1_2G14190 and ATTanz_1_2G29960 and ATTanz_1_3G30260 and ATTanz_1_4G14150 and ATTanz_1_5G66040 and AtCg00070 and AtCg00080 and AtCg00220 and AtCg00270 and AtCg00300 and AtCg00550 and AtCg00560 and AtCg00570 and AtCg00580 and AtCg00690 and AtCg00700) or (ATTanz_1_CG10360 and ATTanz_1_CG10540 and ATTanz_1_CG11250 and ATTanz_1_CG11360 and ATTanz_1_1G15490 and ATTanz_1_1G42390 and ATTanz_1_1G59910 and ATTanz_1_1G70640 and ATTanz_1_2G14190 and ATTanz_1_2G29960 and ATTanz_1_3G30260 and ATTanz_1_4G14150 and ATTanz_1_5G66040 and AtCg00070 and AtCg00080 and AtCg00220 and AtCg00270 and AtCg00300 and AtCg00550 and AtCg00560 and AtCg00570 and AtCg00580 and AtCg00690 and AtCg00700) or (ATTanz_1_CG10360 and ATTanz_1_CG10540 and ATTanz_1_CG11160 and ATTanz_1_CG11450 and ATTanz_1_1G15490 and ATTanz_1_1G42390 and ATTanz_1_1G59910 and ATTanz_1_1G70640 and ATTanz_1_2G14190 and ATTanz_1_2G29960 and ATTanz_1_3G30260 and ATTanz_1_4G14150 and ATTanz_1_5G66040 and AtCg00070 and AtCg00080 and AtCg00220 and AtCg00270 and AtCg00300 and AtCg00550 and AtCg00560 and AtCg00570 and AtCg00580 and AtCg00690 and AtCg00700) or (ATTanz_1_CG10360 and ATTanz_1_CG10540 and ATTanz_1_CG11150 and ATTanz_1_CG11460 and ATTanz_1_1G15490 and ATTanz_1_1G42390 and ATTanz_1_1G59910 and ATTanz_1_1G70640 and ATTanz_1_2G14190 and ATTanz_1_2G29960 and ATTanz_1_3G30260 and ATTanz_1_4G14150 and ATTanz_1_5G66040 and AtCg00070 and AtCg00080 and AtCg00220 and AtCg00270 and AtCg00300 and AtCg00550 and AtCg00560 and AtCg00570 and AtCg00580 and AtCg00690 and AtCg00700) or (ATTanz_1_CG10360 and ATTanz_1_CG10430 and ATTanz_1_CG11150 and ATTanz_1_CG11570 and ATTanz_1_1G15490 and ATTanz_1_1G42390 and ATTanz_1_1G59910 and ATTanz_1_1G70640 and ATTanz_1_2G14190 and ATTanz_1_2G29960 and ATTanz_1_3G30260 and ATTanz_1_4G14150 and ATTanz_1_5G66040 and AtCg00070 and AtCg00080 and AtCg00220 and AtCg00270 and AtCg00300 and AtCg00550 and AtCg00560 and AtCg00570 and AtCg00580 and AtCg00690 and AtCg00700) or (ATTanz_1_CG10300 and ATTanz_1_CG10500 and ATTanz_1_CG11350 and ATTanz_1_CG11360 and ATTanz_1_1G15490 and ATTanz_1_1G42390 and ATTanz_1_1G59910 and ATTanz_1_1G70640 and ATTanz_1_2G14190 and ATTanz_1_2G29960 and ATTanz_1_3G30260 and ATTanz_1_4G14150 and ATTanz_1_5G66040 and AtCg00070 and AtCg00080 and AtCg00220 and AtCg00270 and AtCg00300 and AtCg00550 and AtCg00560 and AtCg00570 and AtCg00580 and AtCg00690 and AtCg00700) or (ATTanz_1_CG10300 and ATTanz_1_CG10500 and ATTanz_1_CG11260 and ATTanz_1_CG11450 and ATTanz_1_1G15490 and ATTanz_1_1G42390 and ATTanz_1_1G59910 and ATTanz_1_1G70640 and ATTanz_1_2G14190 and ATTanz_1_2G29960 and ATTanz_1_3G30260 and ATTanz_1_4G14150 and ATTanz_1_5G66040 and AtCg00070 and AtCg00080 and AtCg00220 and AtCg00270 and AtCg00300 and AtCg00550 and AtCg00560 and AtCg00570 and AtCg00580 and AtCg00690 and AtCg00700) or (ATTanz_1_CG10300 and ATTanz_1_CG10500 and ATTanz_1_CG11250 and ATTanz_1_CG11460 and ATTanz_1_1G15490 and ATTanz_1_1G42390 and ATTanz_1_1G59910 and ATTanz_1_1G70640 and ATTanz_1_2G14190 and ATTanz_1_2G29960 and ATTanz_1_3G30260 and ATTanz_1_4G14150 and ATTanz_1_5G66040 and AtCg00070 and AtCg00080 and AtCg00220 and AtCg00270 and AtCg00300 and AtCg00550 and AtCg00560 and AtCg00570 and AtCg00580 and AtCg00690 and AtCg00700) or (ATTanz_1_CG10190 and ATTanz_1_CG10500 and ATTanz_1_CG11250 and ATTanz_1_CG11570 and ATTanz_1_1G15490 and ATTanz_1_1G42390 and ATTanz_1_1G59910 and ATTanz_1_1G70640 and ATTanz_1_2G14190 and ATTanz_1_2G29960 and ATTanz_1_3G30260 and ATTanz_1_4G14150 and ATTanz_1_5G66040 and AtCg00070 and AtCg00080 and AtCg00220 and AtCg00270 and AtCg00300 and AtCg00550 and AtCg00560 and AtCg00570 and AtCg00580 and AtCg00690 and AtCg00700) or (ATTanz_1_CG10110 and ATTanz_1_CG10590 and ATTanz_1_CG11360 and ATTanz_1_CG11450 and ATTanz_1_1G15490 and ATTanz_1_1G42390 and ATTanz_1_1G59910 and ATTanz_1_1G70640 and ATTanz_1_2G14190 and ATTanz_1_2G29960 and ATTanz_1_3G30260 and ATTanz_1_4G14150 and ATTanz_1_5G66040 and AtCg00070 and AtCg00080 and AtCg00220 and AtCg00270 and AtCg00300 and AtCg00550 and AtCg00560 and AtCg00570 and AtCg00580 and AtCg00690 and AtCg00700) or (ATTanz_1_CG10110 and ATTanz_1_CG10590 and ATTanz_1_CG11350 and ATTanz_1_CG11460 and ATTanz_1_1G15490 and ATTanz_1_1G42390 and ATTanz_1_1G59910 and ATTanz_1_1G70640 and ATTanz_1_2G14190 and ATTanz_1_2G29960 and ATTanz_1_3G30260 and ATTanz_1_4G14150 and ATTanz_1_5G66040 and AtCg00070 and AtCg00080 and AtCg00220 and AtCg00270 and AtCg00300 and AtCg00550 and AtCg00560 and AtCg00570 and AtCg00580 and AtCg00690 and AtCg00700) or (ATTanz_1_CG10360 and ATTanz_1_CG10540 and ATTanz_1_CG11030 and ATTanz_1_CG11570 and ATTanz_1_1G15490 and ATTanz_1_1G42390 and ATTanz_1_1G59910 and ATTanz_1_1G70640 and ATTanz_1_2G14190 and ATTanz_1_2G29960 and ATTanz_1_3G30260 and ATTanz_1_4G14150 and ATTanz_1_5G66040 and AtCg00070 and AtCg00080 and AtCg00220 and AtCg00270 and AtCg00300 and AtCg00550 and AtCg00560 and AtCg00570 and AtCg00580 and AtCg00690 and AtCg00700) or (ATTanz_1_CG10360 and ATTanz_1_CG10430 and ATTanz_1_CG11350 and ATTanz_1_CG11360 and ATTanz_1_1G15490 and ATTanz_1_1G42390 and ATTanz_1_1G59910 and ATTanz_1_1G70640 and ATTanz_1_2G14190 and ATTanz_1_2G29960 and ATTanz_1_3G30260 and ATTanz_1_4G14150 and ATTanz_1_5G66040 and AtCg00070 and AtCg00080 and AtCg00220 and AtCg00270 and AtCg00300 and AtCg00550 and AtCg00560 and AtCg00570 and AtCg00580 and AtCg00690 and AtCg00700) or (ATTanz_1_CG10360 and ATTanz_1_CG10430 and ATTanz_1_CG11260 and ATTanz_1_CG11450 and ATTanz_1_1G15490 and ATTanz_1_1G42390 and ATTanz_1_1G59910 and ATTanz_1_1G70640 and ATTanz_1_2G14190 and ATTanz_1_2G29960 and ATTanz_1_3G30260 and ATTanz_1_4G14150 and ATTanz_1_5G66040 and AtCg00070 and AtCg00080 and AtCg00220 and AtCg00270 and AtCg00300 and AtCg00550 and AtCg00560 and AtCg00570 and AtCg00580 and AtCg00690 and AtCg00700) or (ATTanz_1_CG10360 and ATTanz_1_CG10430 and ATTanz_1_CG11250 and ATTanz_1_CG11460 and ATTanz_1_1G15490 and ATTanz_1_1G42390 and ATTanz_1_1G59910 and ATTanz_1_1G70640 and ATTanz_1_2G14190 and ATTanz_1_2G29960 and ATTanz_1_3G30260 and ATTanz_1_4G14150 and ATTanz_1_5G66040 and AtCg00070 and AtCg00080 and AtCg00220 and AtCg00270 and AtCg00300 and AtCg00550 and AtCg00560 and AtCg00570 and AtCg00580 and AtCg00690 and AtCg00700) or (ATTanz_1_CG10300 and ATTanz_1_CG10590 and ATTanz_1_CG11260 and ATTanz_1_CG11350 and ATTanz_1_1G15490 and ATTanz_1_1G42390 and ATTanz_1_1G59910 and ATTanz_1_1G70640 and ATTanz_1_2G14190 and ATTanz_1_2G29960 and ATTanz_1_3G30260 and ATTanz_1_4G14150 and ATTanz_1_5G66040 and AtCg00070 and AtCg00080 and AtCg00220 and AtCg00270 and AtCg00300 and AtCg00550 and AtCg00560 and AtCg00570 and AtCg00580 and AtCg00690 and AtCg00700) or (ATTanz_1_CG10300 and ATTanz_1_CG10590 and ATTanz_1_CG11250 and ATTanz_1_CG11360 and ATTanz_1_1G15490 and ATTanz_1_1G42390 and ATTanz_1_1G59910 and ATTanz_1_1G70640 and ATTanz_1_2G14190 and ATTanz_1_2G29960 and ATTanz_1_3G30260 and ATTanz_1_4G14150 and ATTanz_1_5G66040 and AtCg00070 and AtCg00080 and AtCg00220 and AtCg00270 and AtCg00300 and AtCg00550 and AtCg00560 and AtCg00570 and AtCg00580 and AtCg00690 and AtCg00700) or (ATTanz_1_CG10300 and ATTanz_1_CG10590 and ATTanz_1_CG11160 and ATTanz_1_CG11450 and ATTanz_1_1G15490 and ATTanz_1_1G42390 and ATTanz_1_1G59910 and ATTanz_1_1G70640 and ATTanz_1_2G14190 and ATTanz_1_2G29960 and ATTanz_1_3G30260 and ATTanz_1_4G14150 and ATTanz_1_5G66040 and AtCg00070 and AtCg00080 and AtCg00220 and AtCg00270 and AtCg00300 and AtCg00550 and AtCg00560 and AtCg00570 and AtCg00580 and AtCg00690 and AtCg00700) or (ATTanz_1_CG10300 and ATTanz_1_CG10590 and ATTanz_1_CG11150 and ATTanz_1_CG11460 and ATTanz_1_1G15490 and ATTanz_1_1G42390 and ATTanz_1_1G59910 and ATTanz_1_1G70640 and ATTanz_1_2G14190 and ATTanz_1_2G29960 and ATTanz_1_3G30260 and ATTanz_1_4G14150 and ATTanz_1_5G66040 and AtCg00070 and AtCg00080 and AtCg00220 and AtCg00270 and AtCg00300 and AtCg00550 and AtCg00560 and AtCg00570 and AtCg00580 and AtCg00690 and AtCg00700) or (ATTanz_1_CG10190 and ATTanz_1_CG10590 and ATTanz_1_CG11150 and ATTanz_1_CG11570 and ATTanz_1_1G15490 and ATTanz_1_1G42390 and ATTanz_1_1G59910 and ATTanz_1_1G70640 and ATTanz_1_2G14190 and ATTanz_1_2G29960 and ATTanz_1_3G30260 and ATTanz_1_4G14150 and ATTanz_1_5G66040 and AtCg00070 and AtCg00080 and AtCg00220 and AtCg00270 and AtCg00300 and AtCg00550 and AtCg00560 and AtCg00570 and AtCg00580 and AtCg00690 and AtCg00700) or (ATTanz_1_CG10190 and ATTanz_1_CG10500 and ATTanz_1_CG11360 and ATTanz_1_CG11450 and ATTanz_1_1G15490 and ATTanz_1_1G42390 and ATTanz_1_1G59910 and ATTanz_1_1G70640 and ATTanz_1_2G14190 and ATTanz_1_2G29960 and ATTanz_1_3G30260 and ATTanz_1_4G14150 and ATTanz_1_5G66040 and AtCg00070 and AtCg00080 and AtCg00220 and AtCg00270 and AtCg00300 and AtCg00550 and AtCg00560 and AtCg00570 and AtCg00580 and AtCg00690 and AtCg00700) or (ATTanz_1_CG10190 and ATTanz_1_CG10500 and ATTanz_1_CG11350 and ATTanz_1_CG11460 and ATTanz_1_1G15490 and ATTanz_1_1G42390 and ATTanz_1_1G59910 and ATTanz_1_1G70640 and ATTanz_1_2G14190 and ATTanz_1_2G29960 and ATTanz_1_3G30260 and ATTanz_1_4G14150 and ATTanz_1_5G66040 and AtCg00070 and AtCg00080 and AtCg00220 and AtCg00270 and AtCg00300 and AtCg00550 and AtCg00560 and AtCg00570 and AtCg00580 and AtCg00690 and AtCg00700) or (ATTanz_1_CG10040 and ATTanz_1_CG10540 and ATTanz_1_CG11350 and ATTanz_1_CG11570 and ATTanz_1_1G15490 and ATTanz_1_1G42390 and ATTanz_1_1G59910 and ATTanz_1_1G70640 and ATTanz_1_2G14190 and ATTanz_1_2G29960 and ATTanz_1_3G30260 and ATTanz_1_4G14150 and ATTanz_1_5G66040 and AtCg00070 and AtCg00080 and AtCg00220 and AtCg00270 and AtCg00300 and AtCg00550 and AtCg00560 and AtCg00570 and AtCg00580 and AtCg00690 and AtCg00700) or (ATTanz_1_CG10300 and ATTanz_1_CG10590 and ATTanz_1_CG11030 and ATTanz_1_CG11570 and ATTanz_1_1G15490 and ATTanz_1_1G42390 and ATTanz_1_1G59910 and ATTanz_1_1G70640 and ATTanz_1_2G14190 and ATTanz_1_2G29960 and ATTanz_1_3G30260 and ATTanz_1_4G14150 and ATTanz_1_5G66040 and AtCg00070 and AtCg00080 and AtCg00220 and AtCg00270 and AtCg00300 and AtCg00550 and AtCg00560 and AtCg00570 and AtCg00580 and AtCg00690 and AtCg00700) or (ATTanz_1_CG10190 and ATTanz_1_CG10590 and ATTanz_1_CG11350 and ATTanz_1_CG11360 and ATTanz_1_1G15490 and ATTanz_1_1G42390 and ATTanz_1_1G59910 and ATTanz_1_1G70640 and ATTanz_1_2G14190 and ATTanz_1_2G29960 and ATTanz_1_3G30260 and ATTanz_1_4G14150 and ATTanz_1_5G66040 and AtCg00070 and AtCg00080 and AtCg00220 and AtCg00270 and AtCg00300 and AtCg00550 and AtCg00560 and AtCg00570 and AtCg00580 and AtCg00690 and AtCg00700) or (ATTanz_1_CG10190 and ATTanz_1_CG10590 and ATTanz_1_CG11260 and ATTanz_1_CG11450 and ATTanz_1_1G15490 and ATTanz_1_1G42390 and ATTanz_1_1G59910 and ATTanz_1_1G70640 and ATTanz_1_2G14190 and ATTanz_1_2G29960 and ATTanz_1_3G30260 and ATTanz_1_4G14150 and ATTanz_1_5G66040 and AtCg00070 and AtCg00080 and AtCg00220 and AtCg00270 and AtCg00300 and AtCg00550 and AtCg00560 and AtCg00570 and AtCg00580 and AtCg00690 and AtCg00700) or (ATTanz_1_CG10190 and ATTanz_1_CG10590 and ATTanz_1_CG11250 and ATTanz_1_CG11460 and ATTanz_1_1G15490 and ATTanz_1_1G42390 and ATTanz_1_1G59910 and ATTanz_1_1G70640 and ATTanz_1_2G14190 and ATTanz_1_2G29960 and ATTanz_1_3G30260 and ATTanz_1_4G14150 and ATTanz_1_5G66040 and AtCg00070 and AtCg00080 and AtCg00220 and AtCg00270 and AtCg00300 and AtCg00550 and AtCg00560 and AtCg00570 and AtCg00580 and AtCg00690 and AtCg00700) or (ATTanz_1_CG10040 and ATTanz_1_CG10540 and ATTanz_1_CG11450 and ATTanz_1_CG11460 and ATTanz_1_1G15490 and ATTanz_1_1G42390 and ATTanz_1_1G59910 and ATTanz_1_1G70640 and ATTanz_1_2G14190 and ATTanz_1_2G29960 and ATTanz_1_3G30260 and ATTanz_1_4G14150 and ATTanz_1_5G66040 and AtCg00070 and AtCg00080 and AtCg00220 and AtCg00270 and AtCg00300 and AtCg00550 and AtCg00560 and AtCg00570 and AtCg00580 and AtCg00690 and AtCg00700) or (ATTanz_1_CG10040 and ATTanz_1_CG10430 and ATTanz_1_CG11450 and ATTanz_1_CG11570 and ATTanz_1_1G15490 and ATTanz_1_1G42390 and ATTanz_1_1G59910 and ATTanz_1_1G70640 and ATTanz_1_2G14190 and ATTanz_1_2G29960 and ATTanz_1_3G30260 and ATTanz_1_4G14150 and ATTanz_1_5G66040 and AtCg00070 and AtCg00080 and AtCg00220 and AtCg00270 and AtCg00300 and AtCg00550 and AtCg00560 and AtCg00570 and AtCg00580 and AtCg00690 and AtCg00700) or (ATTanz_1_CG10360 and ATTanz_1_CG10500 and ATTanz_1_CG11260 and ATTanz_1_CG11350 and ATTanz_1_1G15490 and ATTanz_1_1G42390 and ATTanz_1_1G59910 and ATTanz_1_1G70640 and ATTanz_1_2G14190 and ATTanz_1_2G29960 and ATTanz_1_3G30260 and ATTanz_1_4G14150 and ATTanz_1_5G66040 and AtCg00070 and AtCg00080 and AtCg00220 and AtCg00270 and AtCg00300 and AtCg00550 and AtCg00560 and AtCg00570 and AtCg00580 and AtCg00690 and AtCg00700) or (ATTanz_1_CG10360 and ATTanz_1_CG10500 and ATTanz_1_CG11250 and ATTanz_1_CG11360 and ATTanz_1_1G15490 and ATTanz_1_1G42390 and ATTanz_1_1G59910 and ATTanz_1_1G70640 and ATTanz_1_2G14190 and ATTanz_1_2G29960 and ATTanz_1_3G30260 and ATTanz_1_4G14150 and ATTanz_1_5G66040 and AtCg00070 and AtCg00080 and AtCg00220 and AtCg00270 and AtCg00300 and AtCg00550 and AtCg00560 and AtCg00570 and AtCg00580 and AtCg00690 and AtCg00700) or (ATTanz_1_CG10360 and ATTanz_1_CG10500 and ATTanz_1_CG11160 and ATTanz_1_CG11450 and ATTanz_1_1G15490 and ATTanz_1_1G42390 and ATTanz_1_1G59910 and ATTanz_1_1G70640 and ATTanz_1_2G14190 and ATTanz_1_2G29960 and ATTanz_1_3G30260 and ATTanz_1_4G14150 and ATTanz_1_5G66040 and AtCg00070 and AtCg00080 and AtCg00220 and AtCg00270 and AtCg00300 and AtCg00550 and AtCg00560 and AtCg00570 and AtCg00580 and AtCg00690 and AtCg00700) or (ATTanz_1_CG10360 and ATTanz_1_CG10500 and ATTanz_1_CG11150 and ATTanz_1_CG11460 and ATTanz_1_1G15490 and ATTanz_1_1G42390 and ATTanz_1_1G59910 and ATTanz_1_1G70640 and ATTanz_1_2G14190 and ATTanz_1_2G29960 and ATTanz_1_3G30260 and ATTanz_1_4G14150 and ATTanz_1_5G66040 and AtCg00070 and AtCg00080 and AtCg00220 and AtCg00270 and AtCg00300 and AtCg00550 and AtCg00560 and AtCg00570 and AtCg00580 and AtCg00690 and AtCg00700) or (ATTanz_1_CG10110 and ATTanz_1_CG10540 and ATTanz_1_CG11250 and ATTanz_1_CG11570 and ATTanz_1_1G15490 and ATTanz_1_1G42390 and ATTanz_1_1G59910 and ATTanz_1_1G70640 and ATTanz_1_2G14190 and ATTanz_1_2G29960 and ATTanz_1_3G30260 and ATTanz_1_4G14150 and ATTanz_1_5G66040 and AtCg00070 and AtCg00080 and AtCg00220 and AtCg00270 and AtCg00300 and AtCg00550 and AtCg00560 and AtCg00570 and AtCg00580 and AtCg00690 and AtCg00700) or (ATTanz_1_CG10360 and ATTanz_1_CG10590 and ATTanz_1_CG11250 and ATTanz_1_CG11260 and ATTanz_1_1G15490 and ATTanz_1_1G42390 and ATTanz_1_1G59910 and ATTanz_1_1G70640 and ATTanz_1_2G14190 and ATTanz_1_2G29960 and ATTanz_1_3G30260 and ATTanz_1_4G14150 and ATTanz_1_5G66040 and AtCg00070 and AtCg00080 and AtCg00220 and AtCg00270 and AtCg00300 and AtCg00550 and AtCg00560 and AtCg00570 and AtCg00580 and AtCg00690 and AtCg00700) or (ATTanz_1_CG10360 and ATTanz_1_CG10590 and ATTanz_1_CG11160 and ATTanz_1_CG11350 and ATTanz_1_1G15490 and ATTanz_1_1G42390 and ATTanz_1_1G59910 and ATTanz_1_1G70640 and ATTanz_1_2G14190 and ATTanz_1_2G29960 and ATTanz_1_3G30260 and ATTanz_1_4G14150 and ATTanz_1_5G66040 and AtCg00070 and AtCg00080 and AtCg00220 and AtCg00270 and AtCg00300 and AtCg00550 and AtCg00560 and AtCg00570 and AtCg00580 and AtCg00690 and AtCg00700) or (ATTanz_1_CG10360 and ATTanz_1_CG10590 and ATTanz_1_CG11150 and ATTanz_1_CG11360 and ATTanz_1_1G15490 and ATTanz_1_1G42390 and ATTanz_1_1G59910 and ATTanz_1_1G70640 and ATTanz_1_2G14190 and ATTanz_1_2G29960 and ATTanz_1_3G30260 and ATTanz_1_4G14150 and ATTanz_1_5G66040 and AtCg00070 and AtCg00080 and AtCg00220 and AtCg00270 and AtCg00300 and AtCg00550 and AtCg00560 and AtCg00570 and AtCg00580 and AtCg00690 and AtCg00700) or (ATTanz_1_CG10360 and ATTanz_1_CG10500 and ATTanz_1_CG11030 and ATTanz_1_CG11570 and ATTanz_1_1G15490 and ATTanz_1_1G42390 and ATTanz_1_1G59910 and ATTanz_1_1G70640 and ATTanz_1_2G14190 and ATTanz_1_2G29960 and ATTanz_1_3G30260 and ATTanz_1_4G14150 and ATTanz_1_5G66040 and AtCg00070 and AtCg00080 and AtCg00220 and AtCg00270 and AtCg00300 and AtCg00550 and AtCg00560 and AtCg00570 and AtCg00580 and AtCg00690 and AtCg00700) or (ATTanz_1_CG10110 and ATTanz_1_CG10540 and ATTanz_1_CG11360 and ATTanz_1_CG11450 and ATTanz_1_1G15490 and ATTanz_1_1G42390 and ATTanz_1_1G59910 and ATTanz_1_1G70640 and ATTanz_1_2G14190 and ATTanz_1_2G29960 and ATTanz_1_3G30260 and ATTanz_1_4G14150 and ATTanz_1_5G66040 and AtCg00070 and AtCg00080 and AtCg00220 and AtCg00270 and AtCg00300 and AtCg00550 and AtCg00560 and AtCg00570 and AtCg00580 and AtCg00690 and AtCg00700) or (ATTanz_1_CG10110 and ATTanz_1_CG10540 and ATTanz_1_CG11350 and ATTanz_1_CG11460 and ATTanz_1_1G15490 and ATTanz_1_1G42390 and ATTanz_1_1G59910 and ATTanz_1_1G70640 and ATTanz_1_2G14190 and ATTanz_1_2G29960 and ATTanz_1_3G30260 and ATTanz_1_4G14150 and ATTanz_1_5G66040 and AtCg00070 and AtCg00080 and AtCg00220 and AtCg00270 and AtCg00300 and AtCg00550 and AtCg00560 and AtCg00570 and AtCg00580 and AtCg00690 and AtCg00700) or (ATTanz_1_CG10110 and ATTanz_1_CG10430 and ATTanz_1_CG11350 and ATTanz_1_CG11570 and ATTanz_1_1G15490 and ATTanz_1_1G42390 and ATTanz_1_1G59910 and ATTanz_1_1G70640 and ATTanz_1_2G14190 and ATTanz_1_2G29960 and ATTanz_1_3G30260 and ATTanz_1_4G14150 and ATTanz_1_5G66040 and AtCg00070 and AtCg00080 and AtCg00220 and AtCg00270 and AtCg00300 and AtCg00550 and AtCg00560 and AtCg00570 and AtCg00580 and AtCg00690 and AtCg00700) or (ATTanz_1_CG10040 and ATTanz_1_CG10500 and ATTanz_1_CG11350 and ATTanz_1_CG11570 and ATTanz_1_1G15490 and ATTanz_1_1G42390 and ATTanz_1_1G59910 and ATTanz_1_1G70640 and ATTanz_1_2G14190 and ATTanz_1_2G29960 and ATTanz_1_3G30260 and ATTanz_1_4G14150 and ATTanz_1_5G66040 and AtCg00070 and AtCg00080 and AtCg00220 and AtCg00270 and AtCg00300 and AtCg00550 and AtCg00560 and AtCg00570 and AtCg00580 and AtCg00690 and AtCg00700) or (ATTanz_1_CG10360 and ATTanz_1_CG10590 and ATTanz_1_CG10930 and ATTanz_1_CG11570 and ATTanz_1_1G15490 and ATTanz_1_1G42390 and ATTanz_1_1G59910 and ATTanz_1_1G70640 and ATTanz_1_2G14190 and ATTanz_1_2G29960 and ATTanz_1_3G30260 and ATTanz_1_4G14150 and ATTanz_1_5G66040 and AtCg00070 and AtCg00080 and AtCg00220 and AtCg00270 and AtCg00300 and AtCg00550 and AtCg00560 and AtCg00570 and AtCg00580 and AtCg00690 and AtCg00700) or (ATTanz_1_CG10300 and ATTanz_1_CG10540 and ATTanz_1_CG11260 and ATTanz_1_CG11350 and ATTanz_1_1G15490 and ATTanz_1_1G42390 and ATTanz_1_1G59910 and ATTanz_1_1G70640 and ATTanz_1_2G14190 and ATTanz_1_2G29960 and ATTanz_1_3G30260 and ATTanz_1_4G14150 and ATTanz_1_5G66040 and AtCg00070 and AtCg00080 and AtCg00220 and AtCg00270 and AtCg00300 and AtCg00550 and AtCg00560 and AtCg00570 and AtCg00580 and AtCg00690 and AtCg00700) or (ATTanz_1_CG10300 and ATTanz_1_CG10540 and ATTanz_1_CG11250 and ATTanz_1_CG11360 and ATTanz_1_1G15490 and ATTanz_1_1G42390 and ATTanz_1_1G59910 and ATTanz_1_1G70640 and ATTanz_1_2G14190 and ATTanz_1_2G29960 and ATTanz_1_3G30260 and ATTanz_1_4G14150 and ATTanz_1_5G66040 and AtCg00070 and AtCg00080 and AtCg00220 and AtCg00270 and AtCg00300 and AtCg00550 and AtCg00560 and AtCg00570 and AtCg00580 and AtCg00690 and AtCg00700) or (ATTanz_1_CG10300 and ATTanz_1_CG10540 and ATTanz_1_CG11160 and ATTanz_1_CG11450 and ATTanz_1_1G15490 and ATTanz_1_1G42390 and ATTanz_1_1G59910 and ATTanz_1_1G70640 and ATTanz_1_2G14190 and ATTanz_1_2G29960 and ATTanz_1_3G30260 and ATTanz_1_4G14150 and ATTanz_1_5G66040 and AtCg00070 and AtCg00080 and AtCg00220 and AtCg00270 and AtCg00300 and AtCg00550 and AtCg00560 and AtCg00570 and AtCg00580 and AtCg00690 and AtCg00700) or (ATTanz_1_CG10300 and ATTanz_1_CG10540 and ATTanz_1_CG11150 and ATTanz_1_CG11460 and ATTanz_1_1G15490 and ATTanz_1_1G42390 and ATTanz_1_1G59910 and ATTanz_1_1G70640 and ATTanz_1_2G14190 and ATTanz_1_2G29960 and ATTanz_1_3G30260 and ATTanz_1_4G14150 and ATTanz_1_5G66040 and AtCg00070 and AtCg00080 and AtCg00220 and AtCg00270 and AtCg00300 and AtCg00550 and AtCg00560 and AtCg00570 and AtCg00580 and AtCg00690 and AtCg00700) or (ATTanz_1_CG10300 and ATTanz_1_CG10430 and ATTanz_1_CG11150 and ATTanz_1_CG11570 and ATTanz_1_1G15490 and ATTanz_1_1G42390 and ATTanz_1_1G59910 and ATTanz_1_1G70640 and ATTanz_1_2G14190 and ATTanz_1_2G29960 and ATTanz_1_3G30260 and ATTanz_1_4G14150 and ATTanz_1_5G66040 and AtCg00070 and AtCg00080 and AtCg00220 and AtCg00270 and AtCg00300 and AtCg00550 and AtCg00560 and AtCg00570 and AtCg00580 and AtCg00690 and AtCg00700) or (ATTanz_1_CG10190 and ATTanz_1_CG10540 and ATTanz_1_CG11150 and ATTanz_1_CG11570 and ATTanz_1_1G15490 and ATTanz_1_1G42390 and ATTanz_1_1G59910 and ATTanz_1_1G70640 and ATTanz_1_2G14190 and ATTanz_1_2G29960 and ATTanz_1_3G30260 and ATTanz_1_4G14150 and ATTanz_1_5G66040 and AtCg00070 and AtCg00080 and AtCg00220 and AtCg00270 and AtCg00300 and AtCg00550 and AtCg00560 and AtCg00570 and AtCg00580 and AtCg00690 and AtCg00700) or (ATTanz_1_CG10110 and ATTanz_1_CG10430 and ATTanz_1_CG11450 and ATTanz_1_CG11460 and ATTanz_1_1G15490 and ATTanz_1_1G42390 and ATTanz_1_1G59910 and ATTanz_1_1G70640 and ATTanz_1_2G14190 and ATTanz_1_2G29960 and ATTanz_1_3G30260 and ATTanz_1_4G14150 and ATTanz_1_5G66040 and AtCg00070 and AtCg00080 and AtCg00220 and AtCg00270 and AtCg00300 and AtCg00550 and AtCg00560 and AtCg00570 and AtCg00580 and AtCg00690 and AtCg00700) or (ATTanz_1_CG10040 and ATTanz_1_CG10590 and ATTanz_1_CG11250 and ATTanz_1_CG11570 and ATTanz_1_1G15490 and ATTanz_1_1G42390 and ATTanz_1_1G59910 and ATTanz_1_1G70640 and ATTanz_1_2G14190 and ATTanz_1_2G29960 and ATTanz_1_3G30260 and ATTanz_1_4G14150 and ATTanz_1_5G66040 and AtCg00070 and AtCg00080 and AtCg00220 and AtCg00270 and AtCg00300 and AtCg00550 and AtCg00560 and AtCg00570 and AtCg00580 and AtCg00690 and AtCg00700) or (ATTanz_1_CG10040 and ATTanz_1_CG10500 and ATTanz_1_CG11450 and ATTanz_1_CG11460 and ATTanz_1_1G15490 and ATTanz_1_1G42390 and ATTanz_1_1G59910 and ATTanz_1_1G70640 and ATTanz_1_2G14190 and ATTanz_1_2G29960 and ATTanz_1_3G30260 and ATTanz_1_4G14150 and ATTanz_1_5G66040 and AtCg00070 and AtCg00080 and AtCg00220 and AtCg00270 and AtCg00300 and AtCg00550 and AtCg00560 and AtCg00570 and AtCg00580 and AtCg00690 and AtCg00700) or (ATTanz_1_CG10360 and ATTanz_1_CG10590 and ATTanz_1_CG11040 and ATTanz_1_CG11450 and ATTanz_1_1G15490 and ATTanz_1_1G42390 and ATTanz_1_1G59910 and ATTanz_1_1G70640 and ATTanz_1_2G14190 and ATTanz_1_2G29960 and ATTanz_1_3G30260 and ATTanz_1_4G14150 and ATTanz_1_5G66040 and AtCg00070 and AtCg00080 and AtCg00220 and AtCg00270 and AtCg00300 and AtCg00550 and AtCg00560 and AtCg00570 and AtCg00580 and AtCg00690 and AtCg00700) or (ATTanz_1_CG10360 and ATTanz_1_CG10590 and ATTanz_1_CG11030 and ATTanz_1_CG11460 and ATTanz_1_1G15490 and ATTanz_1_1G42390 and ATTanz_1_1G59910 and ATTanz_1_1G70640 and ATTanz_1_2G14190 and ATTanz_1_2G29960 and ATTanz_1_3G30260 and ATTanz_1_4G14150 and ATTanz_1_5G66040 and AtCg00070 and AtCg00080 and AtCg00220 and AtCg00270 and AtCg00300 and AtCg00550 and AtCg00560 and AtCg00570 and AtCg00580 and AtCg00690 and AtCg00700) or (ATTanz_1_CG10300 and ATTanz_1_CG10540 and ATTanz_1_CG11030 and ATTanz_1_CG11570 and ATTanz_1_1G15490 and ATTanz_1_1G42390 and ATTanz_1_1G59910 and ATTanz_1_1G70640 and ATTanz_1_2G14190 and ATTanz_1_2G29960 and ATTanz_1_3G30260 and ATTanz_1_4G14150 and ATTanz_1_5G66040 and AtCg00070 and AtCg00080 and AtCg00220 and AtCg00270 and AtCg00300 and AtCg00550 and AtCg00560 and AtCg00570 and AtCg00580 and AtCg00690 and AtCg00700) or (ATTanz_1_CG10300 and ATTanz_1_CG10430 and ATTanz_1_CG11350 and ATTanz_1_CG11360 and ATTanz_1_1G15490 and ATTanz_1_1G42390 and ATTanz_1_1G59910 and ATTanz_1_1G70640 and ATTanz_1_2G14190 and ATTanz_1_2G29960 and ATTanz_1_3G30260 and ATTanz_1_4G14150 and ATTanz_1_5G66040 and AtCg00070 and AtCg00080 and AtCg00220 and AtCg00270 and AtCg00300 and AtCg00550 and AtCg00560 and AtCg00570 and AtCg00580 and AtCg00690 and AtCg00700) or (ATTanz_1_CG10300 and ATTanz_1_CG10430 and ATTanz_1_CG11260 and ATTanz_1_CG11450 and ATTanz_1_1G15490 and ATTanz_1_1G42390 and ATTanz_1_1G59910 and ATTanz_1_1G70640 and ATTanz_1_2G14190 and ATTanz_1_2G29960 and ATTanz_1_3G30260 and ATTanz_1_4G14150 and ATTanz_1_5G66040 and AtCg00070 and AtCg00080 and AtCg00220 and AtCg00270 and AtCg00300 and AtCg00550 and AtCg00560 and AtCg00570 and AtCg00580 and AtCg00690 and AtCg00700) or (ATTanz_1_CG10300 and ATTanz_1_CG10430 and ATTanz_1_CG11250 and ATTanz_1_CG11460 and ATTanz_1_1G15490 and ATTanz_1_1G42390 and ATTanz_1_1G59910 and ATTanz_1_1G70640 and ATTanz_1_2G14190 and ATTanz_1_2G29960 and ATTanz_1_3G30260 and ATTanz_1_4G14150 and ATTanz_1_5G66040 and AtCg00070 and AtCg00080 and AtCg00220 and AtCg00270 and AtCg00300 and AtCg00550 and AtCg00560 and AtCg00570 and AtCg00580 and AtCg00690 and AtCg00700) or (ATTanz_1_CG10190 and ATTanz_1_CG10540 and ATTanz_1_CG11350 and ATTanz_1_CG11360 and ATTanz_1_1G15490 and ATTanz_1_1G42390 and ATTanz_1_1G59910 and ATTanz_1_1G70640 and ATTanz_1_2G14190 and ATTanz_1_2G29960 and ATTanz_1_3G30260 and ATTanz_1_4G14150 and ATTanz_1_5G66040 and AtCg00070 and AtCg00080 and AtCg00220 and AtCg00270 and AtCg00300 and AtCg00550 and AtCg00560 and AtCg00570 and AtCg00580 and AtCg00690 and AtCg00700) or (ATTanz_1_CG10190 and ATTanz_1_CG10540 and ATTanz_1_CG11260 and ATTanz_1_CG11450 and ATTanz_1_1G15490 and ATTanz_1_1G42390 and ATTanz_1_1G59910 and ATTanz_1_1G70640 and ATTanz_1_2G14190 and ATTanz_1_2G29960 and ATTanz_1_3G30260 and ATTanz_1_4G14150 and ATTanz_1_5G66040 and AtCg00070 and AtCg00080 and AtCg00220 and AtCg00270 and AtCg00300 and AtCg00550 and AtCg00560 and AtCg00570 and AtCg00580 and AtCg00690 and AtCg00700) or (ATTanz_1_CG10190 and ATTanz_1_CG10540 and ATTanz_1_CG11250 and ATTanz_1_CG11460 and ATTanz_1_1G15490 and ATTanz_1_1G42390 and ATTanz_1_1G59910 and ATTanz_1_1G70640 and ATTanz_1_2G14190 and ATTanz_1_2G29960 and ATTanz_1_3G30260 and ATTanz_1_4G14150 and ATTanz_1_5G66040 and AtCg00070 and AtCg00080 and AtCg00220 and AtCg00270 and AtCg00300 and AtCg00550 and AtCg00560 and AtCg00570 and AtCg00580 and AtCg00690 and AtCg00700) or (ATTanz_1_CG10190 and ATTanz_1_CG10430 and ATTanz_1_CG11250 and ATTanz_1_CG11570 and ATTanz_1_1G15490 and ATTanz_1_1G42390 and ATTanz_1_1G59910 and ATTanz_1_1G70640 and ATTanz_1_2G14190 and ATTanz_1_2G29960 and ATTanz_1_3G30260 and ATTanz_1_4G14150 and